One subsystem of modelKMX_Hemoglobin (edkerk/pcSecYeastSpecies), a genome-scale metabolic model of an organism or community that the file does not name: 21465 reactions and 269 genes (part 3 of 97).
The model file names no subsystems; reactions are grouped by the subsystem or pathway that their identifiers have in BiGG, VMH, KEGG or MetaCyc, so a group may be only a fragment of its pathway.

290. KLMA_10370_OG_M1_M8_COPII_common_ERGLA_Ypt1p_Uso1p_bug1p_Bet3p_Bet5p_Trs20p_Trs23p_Trs31p_Trs33p COPII fusion
   H2O [cytoplasm] + GTP [cytoplasm] + KLMA 10370 OG M1 M8 COP coated [cytoplasm] => H+ [cytoplasm] + phosphate [cytoplasm] + GDP [cytoplasm] + KLMA 10370 OG M1 M8[Golgi] [Golgi]

291. KLMA 10370 OG M1 M9 ERAD misfold sec Kar2p complex
   11 H2O[endoplasmic reticulum] + 11 ATP [endoplasmic reticulum] + KLMA_10370_OG_M1_M9 [endoplasmic reticulum] => 11 H+[endoplasmic reticulum] + 11 phosphate [endoplasmic reticulum] + 11 ADP [endoplasmic reticulum] + KLMA_10370_OG_M1_M9_misf [endoplasmic reticulum]

292. KLMA_10498_ERNG_NG_OSTC_complex ER N-glycosylation
   3 Glucose(3)Mannose(9)GlucoseNAc(2)-PP-dolichol [endoplasmic reticulum] + KLMA_10498 [endoplasmic reticulum] => 3 dolichyl phosphate[endoplasmic reticulum] + KLMA_10498_G3M9 [endoplasmic reticulum]

293. KLMA_10498_ERNG_FLI_NG_Cwh41p_complex ER Glycan trimming I
   3 H2O[endoplasmic reticulum] + KLMA_10498_G3M9 [endoplasmic reticulum] => 3 D-glucose[endoplasmic reticulum] + KLMA_10498_G2M9 [endoplasmic reticulum]

294. KLMA_10498_ERNG_FLII_NG_Rot2p_complex ER Glycan trimming II
   3 H2O[endoplasmic reticulum] + KLMA_10498_G2M9 [endoplasmic reticulum] => 3 D-glucose[endoplasmic reticulum] + KLMA_10498_G1M9 [endoplasmic reticulum]

295. KLMA_10498_ERNG_FLIII_NG_Rot2p_complex ER Glycan trimming III
   3 H2O[endoplasmic reticulum] + KLMA_10498_G1M9 [endoplasmic reticulum] => 3 D-glucose[endoplasmic reticulum] + KLMA_10498_M9 [endoplasmic reticulum]

296. KLMA_10498_ERNG_FLIV_NG_Mns1p_complex ER demanosylation I
   3 H2O[endoplasmic reticulum] + KLMA_10498_M9 [endoplasmic reticulum] => 3 D-mannose [endoplasmic reticulum] + KLMA_10498_M8 [endoplasmic reticulum]

297. KLMA_10498_M8_COPII_TransM_ERGL1B_sec_Sec12p_Sar1p_Sec23p_Sec24p_Bet1p_Bos1p_complex Pre budding complex forming for soluble proteins
   H2O[endoplasmic reticulum] + GTP [endoplasmic reticulum] + KLMA_10498_M8 [endoplasmic reticulum] => H+[endoplasmic reticulum] + GDP [endoplasmic reticulum] + phosphate [endoplasmic reticulum] + KLMA_10498_M8_COP_coated [endoplasmic reticulum]

298. KLMA_10498_M8_COPII_common_ERGLA_Sec12p_Sar1p_Sec23p_Sec24p_Erv29p COPII formation
   KLMA_10498_M8_COP_coated [endoplasmic reticulum] => KLMA 10498 M8 COP coated [cytoplasm]

299. KLMA_10498_M8_COPII_common_ERGLA_Ypt1p_Uso1p_bug1p_Bet3p_Bet5p_Trs20p_Trs23p_Trs31p_Trs33p COPII fusion
   H2O [cytoplasm] + GTP [cytoplasm] + KLMA 10498 M8 COP coated [cytoplasm] => H+ [cytoplasm] + phosphate [cytoplasm] + GDP [cytoplasm] + KLMA 10498 M8[Golgi] [Golgi]

300. KLMA 10498 M9 ERAD misfold sec Kar2p complex
   14 H2O[endoplasmic reticulum] + 14 ATP [endoplasmic reticulum] + KLMA_10498_M9 [endoplasmic reticulum] => 14 H+[endoplasmic reticulum] + 14 phosphate [endoplasmic reticulum] + 14 ADP [endoplasmic reticulum] + KLMA_10498_M9_misf [endoplasmic reticulum]

301. KLMA_10508_ERNG_NG_OSTC_complex ER N-glycosylation
   Glucose(3)Mannose(9)GlucoseNAc(2)-PP-dolichol [endoplasmic reticulum] + KLMA_10508 [endoplasmic reticulum] => dolichyl phosphate[endoplasmic reticulum] + KLMA_10508_G3M9 [endoplasmic reticulum]

302. KLMA_10508_ERNG_FLI_NG_Cwh41p_complex ER Glycan trimming I
   H2O[endoplasmic reticulum] + KLMA_10508_G3M9 [endoplasmic reticulum] => D-glucose[endoplasmic reticulum] + KLMA_10508_G2M9 [endoplasmic reticulum]

303. KLMA_10508_ERNG_FLII_NG_Rot2p_complex ER Glycan trimming II
   H2O[endoplasmic reticulum] + KLMA_10508_G2M9 [endoplasmic reticulum] => D-glucose[endoplasmic reticulum] + KLMA_10508_G1M9 [endoplasmic reticulum]

304. KLMA_10508_ERNG_FLIII_NG_Rot2p_complex ER Glycan trimming III
   H2O[endoplasmic reticulum] + KLMA_10508_G1M9 [endoplasmic reticulum] => D-glucose[endoplasmic reticulum] + KLMA_10508_M9 [endoplasmic reticulum]

305. KLMA_10508_ERNG_FLIV_NG_Mns1p_complex ER demanosylation I
   H2O[endoplasmic reticulum] + KLMA_10508_M9 [endoplasmic reticulum] => D-mannose [endoplasmic reticulum] + KLMA_10508_M8 [endoplasmic reticulum]

306. KLMA_10508_M8_s_COPII_normal_ERGL1A_sec_Sec12p_Sar1p_Sec23p_Sec24p_Erv29p_Bet1p_Bos1p_complex Pre budding complex forming for soluble proteins
   H2O[endoplasmic reticulum] + GTP [endoplasmic reticulum] + KLMA_10508_M8 [endoplasmic reticulum] => H+[endoplasmic reticulum] + GDP [endoplasmic reticulum] + phosphate [endoplasmic reticulum] + KLMA_10508_M8_COP_coated [endoplasmic reticulum]

307. KLMA_10508_M8_COPII_common_ERGLA_Sec12p_Sar1p_Sec23p_Sec24p_Erv29p COPII formation
   KLMA_10508_M8_COP_coated [endoplasmic reticulum] => KLMA 10508 M8 COP coated [cytoplasm]

308. KLMA_10508_M8_COPII_common_ERGLA_Ypt1p_Uso1p_bug1p_Bet3p_Bet5p_Trs20p_Trs23p_Trs31p_Trs33p COPII fusion
   H2O [cytoplasm] + GTP [cytoplasm] + KLMA 10508 M8 COP coated [cytoplasm] => H+ [cytoplasm] + phosphate [cytoplasm] + GDP [cytoplasm] + KLMA 10508 M8[Golgi] [Golgi]

309. KLMA 10508 M9 ERAD misfold sec Kar2p complex
   15 H2O[endoplasmic reticulum] + 15 ATP [endoplasmic reticulum] + KLMA_10508_M9 [endoplasmic reticulum] => 15 H+[endoplasmic reticulum] + 15 phosphate [endoplasmic reticulum] + 15 ADP [endoplasmic reticulum] + KLMA_10508_M9_misf [endoplasmic reticulum]

310. KLMA_10516_ERNG_NG_OSTC_complex ER N-glycosylation
   Glucose(3)Mannose(9)GlucoseNAc(2)-PP-dolichol [endoplasmic reticulum] + KLMA_10516 [endoplasmic reticulum] => dolichyl phosphate[endoplasmic reticulum] + KLMA_10516_G3M9 [endoplasmic reticulum]

311. KLMA_10516_ERNG_FLI_NG_Cwh41p_complex ER Glycan trimming I
   H2O[endoplasmic reticulum] + KLMA_10516_G3M9 [endoplasmic reticulum] => D-glucose[endoplasmic reticulum] + KLMA_10516_G2M9 [endoplasmic reticulum]

312. KLMA_10516_ERNG_FLII_NG_Rot2p_complex ER Glycan trimming II
   H2O[endoplasmic reticulum] + KLMA_10516_G2M9 [endoplasmic reticulum] => D-glucose[endoplasmic reticulum] + KLMA_10516_G1M9 [endoplasmic reticulum]

313. KLMA_10516_ERNG_FLIII_NG_Rot2p_complex ER Glycan trimming III
   H2O[endoplasmic reticulum] + KLMA_10516_G1M9 [endoplasmic reticulum] => D-glucose[endoplasmic reticulum] + KLMA_10516_M9 [endoplasmic reticulum]

314. KLMA_10516_ERNG_FLIV_NG_Mns1p_complex ER demanosylation I
   H2O[endoplasmic reticulum] + KLMA_10516_M9 [endoplasmic reticulum] => D-mannose [endoplasmic reticulum] + KLMA_10516_M8 [endoplasmic reticulum]

315. KLMA_10516_M8_s_COPII_normal_ERGL1A_sec_Sec12p_Sar1p_Sec23p_Sec24p_Erv29p_Bet1p_Bos1p_complex Pre budding complex forming for soluble proteins
   H2O[endoplasmic reticulum] + GTP [endoplasmic reticulum] + KLMA_10516_M8 [endoplasmic reticulum] => H+[endoplasmic reticulum] + GDP [endoplasmic reticulum] + phosphate [endoplasmic reticulum] + KLMA_10516_M8_COP_coated [endoplasmic reticulum]

316. KLMA_10516_M8_COPII_common_ERGLA_Sec12p_Sar1p_Sec23p_Sec24p_Erv29p COPII formation
   KLMA_10516_M8_COP_coated [endoplasmic reticulum] => KLMA 10516 M8 COP coated [cytoplasm]

317. KLMA_10516_M8_COPII_common_ERGLA_Ypt1p_Uso1p_bug1p_Bet3p_Bet5p_Trs20p_Trs23p_Trs31p_Trs33p COPII fusion
   H2O [cytoplasm] + GTP [cytoplasm] + KLMA 10516 M8 COP coated [cytoplasm] => H+ [cytoplasm] + phosphate [cytoplasm] + GDP [cytoplasm] + KLMA 10516 M8[Golgi] [Golgi]

318. KLMA 10516 M9 ERAD misfold sec Kar2p complex
   10 H2O[endoplasmic reticulum] + 10 ATP [endoplasmic reticulum] + KLMA_10516_M9 [endoplasmic reticulum] => 10 H+[endoplasmic reticulum] + 10 phosphate [endoplasmic reticulum] + 10 ADP [endoplasmic reticulum] + KLMA_10516_M9_misf [endoplasmic reticulum]

319. KLMA_10518_OG_M1_ERNG_NG_OSTC_complex ER N-glycosylation
   12 Glucose(3)Mannose(9)GlucoseNAc(2)-PP-dolichol [endoplasmic reticulum] + KLMA_10518_OG_M1 [endoplasmic reticulum] => 12 dolichyl phosphate[endoplasmic reticulum] + KLMA_10518_OG_M1_G3M9 [endoplasmic reticulum]

320. KLMA_10518_OG_M1_ERNG_FLI_NG_Cwh41p_complex ER Glycan trimming I
   12 H2O[endoplasmic reticulum] + KLMA_10518_OG_M1_G3M9 [endoplasmic reticulum] => 12 D-glucose[endoplasmic reticulum] + KLMA_10518_OG_M1_G2M9 [endoplasmic reticulum]

321. KLMA_10518_OG_M1_ERNG_FLII_NG_Rot2p_complex ER Glycan trimming II
   12 H2O[endoplasmic reticulum] + KLMA_10518_OG_M1_G2M9 [endoplasmic reticulum] => 12 D-glucose[endoplasmic reticulum] + KLMA_10518_OG_M1_G1M9 [endoplasmic reticulum]

322. KLMA_10518_OG_M1_ERNG_FLIII_NG_Rot2p_complex ER Glycan trimming III
   12 H2O[endoplasmic reticulum] + KLMA_10518_OG_M1_G1M9 [endoplasmic reticulum] => 12 D-glucose[endoplasmic reticulum] + KLMA_10518_OG_M1_M9 [endoplasmic reticulum]

323. KLMA_10518_OG_M1_ERNG_FLIV_NG_Mns1p_complex ER demanosylation I
   12 H2O[endoplasmic reticulum] + KLMA_10518_OG_M1_M9 [endoplasmic reticulum] => 12 D-mannose [endoplasmic reticulum] + KLMA_10518_OG_M1_M8 [endoplasmic reticulum]

324. KLMA_10518_OG_M1_M8_s_COPII_normal_ERGL1A_sec_Sec12p_Sar1p_Sec23p_Sec24p_Erv29p_Bet1p_Bos1p_complex Pre budding complex forming for soluble proteins
   H2O[endoplasmic reticulum] + GTP [endoplasmic reticulum] + KLMA_10518_OG_M1_M8 [endoplasmic reticulum] => H+[endoplasmic reticulum] + GDP [endoplasmic reticulum] + phosphate [endoplasmic reticulum] + KLMA_10518_OG_M1_M8_COP_coated [endoplasmic reticulum]

325. KLMA_10518_OG_M1_M8_COPII_common_ERGLA_Sec12p_Sar1p_Sec23p_Sec24p_Erv29p COPII formation
   KLMA_10518_OG_M1_M8_COP_coated [endoplasmic reticulum] => KLMA 10518 OG M1 M8 COP coated [cytoplasm]

326. KLMA_10518_OG_M1_M8_COPII_common_ERGLA_Ypt1p_Uso1p_bug1p_Bet3p_Bet5p_Trs20p_Trs23p_Trs31p_Trs33p COPII fusion
   H2O [cytoplasm] + GTP [cytoplasm] + KLMA 10518 OG M1 M8 COP coated [cytoplasm] => H+ [cytoplasm] + phosphate [cytoplasm] + GDP [cytoplasm] + KLMA 10518 OG M1 M8[Golgi] [Golgi]

327. KLMA 10518 OG M1 M9 ERAD misfold sec Kar2p complex
   14 H2O[endoplasmic reticulum] + 14 ATP [endoplasmic reticulum] + KLMA_10518_OG_M1_M9 [endoplasmic reticulum] => 14 H+[endoplasmic reticulum] + 14 phosphate [endoplasmic reticulum] + 14 ADP [endoplasmic reticulum] + KLMA_10518_OG_M1_M9_misf [endoplasmic reticulum]

328. KLMA_10527_OG_M1_ERNG_NG_OSTC_complex ER N-glycosylation
   Glucose(3)Mannose(9)GlucoseNAc(2)-PP-dolichol [endoplasmic reticulum] + KLMA_10527_OG_M1 [endoplasmic reticulum] => dolichyl phosphate[endoplasmic reticulum] + KLMA_10527_OG_M1_G3M9 [endoplasmic reticulum]

329. KLMA_10527_OG_M1_ERNG_FLI_NG_Cwh41p_complex ER Glycan trimming I
   H2O[endoplasmic reticulum] + KLMA_10527_OG_M1_G3M9 [endoplasmic reticulum] => D-glucose[endoplasmic reticulum] + KLMA_10527_OG_M1_G2M9 [endoplasmic reticulum]

330. KLMA_10527_OG_M1_ERNG_FLII_NG_Rot2p_complex ER Glycan trimming II
   H2O[endoplasmic reticulum] + KLMA_10527_OG_M1_G2M9 [endoplasmic reticulum] => D-glucose[endoplasmic reticulum] + KLMA_10527_OG_M1_G1M9 [endoplasmic reticulum]

331. KLMA_10527_OG_M1_ERNG_FLIII_NG_Rot2p_complex ER Glycan trimming III
   H2O[endoplasmic reticulum] + KLMA_10527_OG_M1_G1M9 [endoplasmic reticulum] => D-glucose[endoplasmic reticulum] + KLMA_10527_OG_M1_M9 [endoplasmic reticulum]

332. KLMA_10527_OG_M1_ERNG_FLIV_NG_Mns1p_complex ER demanosylation I
   H2O[endoplasmic reticulum] + KLMA_10527_OG_M1_M9 [endoplasmic reticulum] => D-mannose [endoplasmic reticulum] + KLMA_10527_OG_M1_M8 [endoplasmic reticulum]

333. KLMA_10527_OG_M1_M8_COPII_TransM_ERGL1B_sec_Sec12p_Sar1p_Sec23p_Sec24p_Bet1p_Bos1p_complex Pre budding complex forming for soluble proteins
   H2O[endoplasmic reticulum] + GTP [endoplasmic reticulum] + KLMA_10527_OG_M1_M8 [endoplasmic reticulum] => H+[endoplasmic reticulum] + GDP [endoplasmic reticulum] + phosphate [endoplasmic reticulum] + KLMA_10527_OG_M1_M8_COP_coated [endoplasmic reticulum]

334. KLMA_10527_OG_M1_M8_COPII_common_ERGLA_Sec12p_Sar1p_Sec23p_Sec24p_Erv29p COPII formation
   KLMA_10527_OG_M1_M8_COP_coated [endoplasmic reticulum] => KLMA 10527 OG M1 M8 COP coated [cytoplasm]

335. KLMA_10527_OG_M1_M8_COPII_common_ERGLA_Ypt1p_Uso1p_bug1p_Bet3p_Bet5p_Trs20p_Trs23p_Trs31p_Trs33p COPII fusion
   H2O [cytoplasm] + GTP [cytoplasm] + KLMA 10527 OG M1 M8 COP coated [cytoplasm] => H+ [cytoplasm] + phosphate [cytoplasm] + GDP [cytoplasm] + KLMA 10527 OG M1 M8[Golgi] [Golgi]

336. KLMA 10527 OG M1 M9 ERAD misfold sec Kar2p complex
   9 H2O[endoplasmic reticulum] + 9 ATP [endoplasmic reticulum] + KLMA_10527_OG_M1_M9 [endoplasmic reticulum] => 9 H+[endoplasmic reticulum] + 9 phosphate [endoplasmic reticulum] + 9 ADP [endoplasmic reticulum] + KLMA_10527_OG_M1_M9_misf [endoplasmic reticulum]

337. KLMA_10545_ERNG_NG_OSTC_complex ER N-glycosylation
   Glucose(3)Mannose(9)GlucoseNAc(2)-PP-dolichol [endoplasmic reticulum] + KLMA_10545 [endoplasmic reticulum] => dolichyl phosphate[endoplasmic reticulum] + KLMA_10545_G3M9 [endoplasmic reticulum]

338. KLMA_10545_ERNG_FLI_NG_Cwh41p_complex ER Glycan trimming I
   H2O[endoplasmic reticulum] + KLMA_10545_G3M9 [endoplasmic reticulum] => D-glucose[endoplasmic reticulum] + KLMA_10545_G2M9 [endoplasmic reticulum]

339. KLMA_10545_ERNG_FLII_NG_Rot2p_complex ER Glycan trimming II
   H2O[endoplasmic reticulum] + KLMA_10545_G2M9 [endoplasmic reticulum] => D-glucose[endoplasmic reticulum] + KLMA_10545_G1M9 [endoplasmic reticulum]

340. KLMA_10545_ERNG_FLIII_NG_Rot2p_complex ER Glycan trimming III
   H2O[endoplasmic reticulum] + KLMA_10545_G1M9 [endoplasmic reticulum] => D-glucose[endoplasmic reticulum] + KLMA_10545_M9 [endoplasmic reticulum]

341. KLMA_10545_ERNG_FLIV_NG_Mns1p_complex ER demanosylation I
   H2O[endoplasmic reticulum] + KLMA_10545_M9 [endoplasmic reticulum] => D-mannose [endoplasmic reticulum] + KLMA_10545_M8 [endoplasmic reticulum]

342. KLMA_10545_M8_COPII_TransM_ERGL1B_sec_Sec12p_Sar1p_Sec23p_Sec24p_Bet1p_Bos1p_complex Pre budding complex forming for soluble proteins
   H2O[endoplasmic reticulum] + GTP [endoplasmic reticulum] + KLMA_10545_M8 [endoplasmic reticulum] => H+[endoplasmic reticulum] + GDP [endoplasmic reticulum] + phosphate [endoplasmic reticulum] + KLMA_10545_M8_COP_coated [endoplasmic reticulum]

343. KLMA_10545_M8_COPII_common_ERGLA_Sec12p_Sar1p_Sec23p_Sec24p_Erv29p COPII formation
   KLMA_10545_M8_COP_coated [endoplasmic reticulum] => KLMA 10545 M8 COP coated [cytoplasm]

344. KLMA_10545_M8_COPII_common_ERGLA_Ypt1p_Uso1p_bug1p_Bet3p_Bet5p_Trs20p_Trs23p_Trs31p_Trs33p COPII fusion
   H2O [cytoplasm] + GTP [cytoplasm] + KLMA 10545 M8 COP coated [cytoplasm] => H+ [cytoplasm] + phosphate [cytoplasm] + GDP [cytoplasm] + KLMA 10545 M8[Golgi] [Golgi]

345. KLMA 10545 M9 ERAD misfold sec Kar2p complex
   14 H2O[endoplasmic reticulum] + 14 ATP [endoplasmic reticulum] + KLMA_10545_M9 [endoplasmic reticulum] => 14 H+[endoplasmic reticulum] + 14 phosphate [endoplasmic reticulum] + 14 ADP [endoplasmic reticulum] + KLMA_10545_M9_misf [endoplasmic reticulum]

346. KLMA_10546_ERNG_NG_OSTC_complex ER N-glycosylation
   2 Glucose(3)Mannose(9)GlucoseNAc(2)-PP-dolichol [endoplasmic reticulum] + KLMA_10546 [endoplasmic reticulum] => 2 dolichyl phosphate[endoplasmic reticulum] + KLMA_10546_G3M9 [endoplasmic reticulum]

347. KLMA_10546_ERNG_FLI_NG_Cwh41p_complex ER Glycan trimming I
   2 H2O[endoplasmic reticulum] + KLMA_10546_G3M9 [endoplasmic reticulum] => 2 D-glucose[endoplasmic reticulum] + KLMA_10546_G2M9 [endoplasmic reticulum]

348. KLMA_10546_ERNG_FLII_NG_Rot2p_complex ER Glycan trimming II
   2 H2O[endoplasmic reticulum] + KLMA_10546_G2M9 [endoplasmic reticulum] => 2 D-glucose[endoplasmic reticulum] + KLMA_10546_G1M9 [endoplasmic reticulum]

349. KLMA_10546_ERNG_FLIII_NG_Rot2p_complex ER Glycan trimming III
   2 H2O[endoplasmic reticulum] + KLMA_10546_G1M9 [endoplasmic reticulum] => 2 D-glucose[endoplasmic reticulum] + KLMA_10546_M9 [endoplasmic reticulum]

350. KLMA_10546_ERNG_FLIV_NG_Mns1p_complex ER demanosylation I
   2 H2O[endoplasmic reticulum] + KLMA_10546_M9 [endoplasmic reticulum] => 2 D-mannose [endoplasmic reticulum] + KLMA_10546_M8 [endoplasmic reticulum]

351. KLMA_10546_M8_COPII_TransM_ERGL1B_sec_Sec12p_Sar1p_Sec23p_Sec24p_Bet1p_Bos1p_complex Pre budding complex forming for soluble proteins
   H2O[endoplasmic reticulum] + GTP [endoplasmic reticulum] + KLMA_10546_M8 [endoplasmic reticulum] => H+[endoplasmic reticulum] + GDP [endoplasmic reticulum] + phosphate [endoplasmic reticulum] + KLMA_10546_M8_COP_coated [endoplasmic reticulum]

352. KLMA_10546_M8_COPII_common_ERGLA_Sec12p_Sar1p_Sec23p_Sec24p_Erv29p COPII formation
   KLMA_10546_M8_COP_coated [endoplasmic reticulum] => KLMA 10546 M8 COP coated [cytoplasm]

353. KLMA_10546_M8_COPII_common_ERGLA_Ypt1p_Uso1p_bug1p_Bet3p_Bet5p_Trs20p_Trs23p_Trs31p_Trs33p COPII fusion
   H2O [cytoplasm] + GTP [cytoplasm] + KLMA 10546 M8 COP coated [cytoplasm] => H+ [cytoplasm] + phosphate [cytoplasm] + GDP [cytoplasm] + KLMA 10546 M8[Golgi] [Golgi]

354. KLMA 10546 M9 ERAD misfold sec Kar2p complex
   14 H2O[endoplasmic reticulum] + 14 ATP [endoplasmic reticulum] + KLMA_10546_M9 [endoplasmic reticulum] => 14 H+[endoplasmic reticulum] + 14 phosphate [endoplasmic reticulum] + 14 ADP [endoplasmic reticulum] + KLMA_10546_M9_misf [endoplasmic reticulum]

355. KLMA_10547_OG_M1_ERNG_NG_OSTC_complex ER N-glycosylation
   Glucose(3)Mannose(9)GlucoseNAc(2)-PP-dolichol [endoplasmic reticulum] + KLMA_10547_OG_M1 [endoplasmic reticulum] => dolichyl phosphate[endoplasmic reticulum] + KLMA_10547_OG_M1_G3M9 [endoplasmic reticulum]

356. KLMA_10547_OG_M1_ERNG_FLI_NG_Cwh41p_complex ER Glycan trimming I
   H2O[endoplasmic reticulum] + KLMA_10547_OG_M1_G3M9 [endoplasmic reticulum] => D-glucose[endoplasmic reticulum] + KLMA_10547_OG_M1_G2M9 [endoplasmic reticulum]

357. KLMA_10547_OG_M1_ERNG_FLII_NG_Rot2p_complex ER Glycan trimming II
   H2O[endoplasmic reticulum] + KLMA_10547_OG_M1_G2M9 [endoplasmic reticulum] => D-glucose[endoplasmic reticulum] + KLMA_10547_OG_M1_G1M9 [endoplasmic reticulum]

358. KLMA_10547_OG_M1_ERNG_FLIII_NG_Rot2p_complex ER Glycan trimming III
   H2O[endoplasmic reticulum] + KLMA_10547_OG_M1_G1M9 [endoplasmic reticulum] => D-glucose[endoplasmic reticulum] + KLMA_10547_OG_M1_M9 [endoplasmic reticulum]

359. KLMA_10547_OG_M1_ERNG_FLIV_NG_Mns1p_complex ER demanosylation I
   H2O[endoplasmic reticulum] + KLMA_10547_OG_M1_M9 [endoplasmic reticulum] => D-mannose [endoplasmic reticulum] + KLMA_10547_OG_M1_M8 [endoplasmic reticulum]

360. KLMA_10547_OG_M1_M8_COPII_TransM_ERGL1B_sec_Sec12p_Sar1p_Sec23p_Sec24p_Bet1p_Bos1p_complex Pre budding complex forming for soluble proteins
   H2O[endoplasmic reticulum] + GTP [endoplasmic reticulum] + KLMA_10547_OG_M1_M8 [endoplasmic reticulum] => H+[endoplasmic reticulum] + GDP [endoplasmic reticulum] + phosphate [endoplasmic reticulum] + KLMA_10547_OG_M1_M8_COP_coated [endoplasmic reticulum]

361. KLMA_10547_OG_M1_M8_COPII_common_ERGLA_Sec12p_Sar1p_Sec23p_Sec24p_Erv29p COPII formation
   KLMA_10547_OG_M1_M8_COP_coated [endoplasmic reticulum] => KLMA 10547 OG M1 M8 COP coated [cytoplasm]

362. KLMA_10547_OG_M1_M8_COPII_common_ERGLA_Ypt1p_Uso1p_bug1p_Bet3p_Bet5p_Trs20p_Trs23p_Trs31p_Trs33p COPII fusion
   H2O [cytoplasm] + GTP [cytoplasm] + KLMA 10547 OG M1 M8 COP coated [cytoplasm] => H+ [cytoplasm] + phosphate [cytoplasm] + GDP [cytoplasm] + KLMA 10547 OG M1 M8[Golgi] [Golgi]

363. KLMA 10547 OG M1 M9 ERAD misfold sec Kar2p complex
   14 H2O[endoplasmic reticulum] + 14 ATP [endoplasmic reticulum] + KLMA_10547_OG_M1_M9 [endoplasmic reticulum] => 14 H+[endoplasmic reticulum] + 14 phosphate [endoplasmic reticulum] + 14 ADP [endoplasmic reticulum] + KLMA_10547_OG_M1_M9_misf [endoplasmic reticulum]

364. KLMA_10559_OG_M1_ERNG_NG_OSTC_complex ER N-glycosylation
   5 Glucose(3)Mannose(9)GlucoseNAc(2)-PP-dolichol [endoplasmic reticulum] + KLMA_10559_OG_M1 [endoplasmic reticulum] => 5 dolichyl phosphate[endoplasmic reticulum] + KLMA_10559_OG_M1_G3M9 [endoplasmic reticulum]

365. KLMA_10559_OG_M1_ERNG_FLI_NG_Cwh41p_complex ER Glycan trimming I
   5 H2O[endoplasmic reticulum] + KLMA_10559_OG_M1_G3M9 [endoplasmic reticulum] => 5 D-glucose[endoplasmic reticulum] + KLMA_10559_OG_M1_G2M9 [endoplasmic reticulum]

366. KLMA_10559_OG_M1_ERNG_FLII_NG_Rot2p_complex ER Glycan trimming II
   5 H2O[endoplasmic reticulum] + KLMA_10559_OG_M1_G2M9 [endoplasmic reticulum] => 5 D-glucose[endoplasmic reticulum] + KLMA_10559_OG_M1_G1M9 [endoplasmic reticulum]

367. KLMA_10559_OG_M1_ERNG_FLIII_NG_Rot2p_complex ER Glycan trimming III
   5 H2O[endoplasmic reticulum] + KLMA_10559_OG_M1_G1M9 [endoplasmic reticulum] => 5 D-glucose[endoplasmic reticulum] + KLMA_10559_OG_M1_M9 [endoplasmic reticulum]

368. KLMA_10559_OG_M1_ERNG_FLIV_NG_Mns1p_complex ER demanosylation I
   5 H2O[endoplasmic reticulum] + KLMA_10559_OG_M1_M9 [endoplasmic reticulum] => 5 D-mannose [endoplasmic reticulum] + KLMA_10559_OG_M1_M8 [endoplasmic reticulum]

369. KLMA_10559_OG_M1_M8_COPII_TransM_ERGL1B_sec_Sec12p_Sar1p_Sec23p_Sec24p_Bet1p_Bos1p_complex Pre budding complex forming for soluble proteins
   H2O[endoplasmic reticulum] + GTP [endoplasmic reticulum] + KLMA_10559_OG_M1_M8 [endoplasmic reticulum] => H+[endoplasmic reticulum] + GDP [endoplasmic reticulum] + phosphate [endoplasmic reticulum] + KLMA_10559_OG_M1_M8_COP_coated [endoplasmic reticulum]

370. KLMA_10559_OG_M1_M8_COPII_common_ERGLA_Sec12p_Sar1p_Sec23p_Sec24p_Erv29p COPII formation
   KLMA_10559_OG_M1_M8_COP_coated [endoplasmic reticulum] => KLMA 10559 OG M1 M8 COP coated [cytoplasm]

371. KLMA_10559_OG_M1_M8_COPII_common_ERGLA_Ypt1p_Uso1p_bug1p_Bet3p_Bet5p_Trs20p_Trs23p_Trs31p_Trs33p COPII fusion
   H2O [cytoplasm] + GTP [cytoplasm] + KLMA 10559 OG M1 M8 COP coated [cytoplasm] => H+ [cytoplasm] + phosphate [cytoplasm] + GDP [cytoplasm] + KLMA 10559 OG M1 M8[Golgi] [Golgi]

372. KLMA 10559 OG M1 M9 ERAD misfold sec Kar2p complex
   16 H2O[endoplasmic reticulum] + 16 ATP [endoplasmic reticulum] + KLMA_10559_OG_M1_M9 [endoplasmic reticulum] => 16 H+[endoplasmic reticulum] + 16 phosphate [endoplasmic reticulum] + 16 ADP [endoplasmic reticulum] + KLMA_10559_OG_M1_M9_misf [endoplasmic reticulum]

373. KLMA_10599_OG_M1_ERNG_NG_OSTC_complex ER N-glycosylation
   3 Glucose(3)Mannose(9)GlucoseNAc(2)-PP-dolichol [endoplasmic reticulum] + KLMA_10599_OG_M1 [endoplasmic reticulum] => 3 dolichyl phosphate[endoplasmic reticulum] + KLMA_10599_OG_M1_G3M9 [endoplasmic reticulum]

374. KLMA_10599_OG_M1_ERNG_FLI_NG_Cwh41p_complex ER Glycan trimming I
   3 H2O[endoplasmic reticulum] + KLMA_10599_OG_M1_G3M9 [endoplasmic reticulum] => 3 D-glucose[endoplasmic reticulum] + KLMA_10599_OG_M1_G2M9 [endoplasmic reticulum]

375. KLMA_10599_OG_M1_ERNG_FLII_NG_Rot2p_complex ER Glycan trimming II
   3 H2O[endoplasmic reticulum] + KLMA_10599_OG_M1_G2M9 [endoplasmic reticulum] => 3 D-glucose[endoplasmic reticulum] + KLMA_10599_OG_M1_G1M9 [endoplasmic reticulum]

376. KLMA_10599_OG_M1_ERNG_FLIII_NG_Rot2p_complex ER Glycan trimming III
   3 H2O[endoplasmic reticulum] + KLMA_10599_OG_M1_G1M9 [endoplasmic reticulum] => 3 D-glucose[endoplasmic reticulum] + KLMA_10599_OG_M1_M9 [endoplasmic reticulum]

377. KLMA_10599_OG_M1_ERNG_FLIV_NG_Mns1p_complex ER demanosylation I
   3 H2O[endoplasmic reticulum] + KLMA_10599_OG_M1_M9 [endoplasmic reticulum] => 3 D-mannose [endoplasmic reticulum] + KLMA_10599_OG_M1_M8 [endoplasmic reticulum]

378. KLMA_10599_OG_M1_M8_COPII_TransM_ERGL1B_sec_Sec12p_Sar1p_Sec23p_Sec24p_Bet1p_Bos1p_complex Pre budding complex forming for soluble proteins
   H2O[endoplasmic reticulum] + GTP [endoplasmic reticulum] + KLMA_10599_OG_M1_M8 [endoplasmic reticulum] => H+[endoplasmic reticulum] + GDP [endoplasmic reticulum] + phosphate [endoplasmic reticulum] + KLMA_10599_OG_M1_M8_COP_coated [endoplasmic reticulum]

379. KLMA_10599_OG_M1_M8_COPII_common_ERGLA_Sec12p_Sar1p_Sec23p_Sec24p_Erv29p COPII formation
   KLMA_10599_OG_M1_M8_COP_coated [endoplasmic reticulum] => KLMA 10599 OG M1 M8 COP coated [cytoplasm]

380. KLMA_10599_OG_M1_M8_COPII_common_ERGLA_Ypt1p_Uso1p_bug1p_Bet3p_Bet5p_Trs20p_Trs23p_Trs31p_Trs33p COPII fusion
   H2O [cytoplasm] + GTP [cytoplasm] + KLMA 10599 OG M1 M8 COP coated [cytoplasm] => H+ [cytoplasm] + phosphate [cytoplasm] + GDP [cytoplasm] + KLMA 10599 OG M1 M8[Golgi] [Golgi]

381. KLMA 10599 OG M1 M9 ERAD misfold sec Kar2p complex
   14 H2O[endoplasmic reticulum] + 14 ATP [endoplasmic reticulum] + KLMA_10599_OG_M1_M9 [endoplasmic reticulum] => 14 H+[endoplasmic reticulum] + 14 phosphate [endoplasmic reticulum] + 14 ADP [endoplasmic reticulum] + KLMA_10599_OG_M1_M9_misf [endoplasmic reticulum]

382. KLMA_10635_ERNG_NG_OSTC_complex ER N-glycosylation
   3 Glucose(3)Mannose(9)GlucoseNAc(2)-PP-dolichol [endoplasmic reticulum] + KLMA_10635 [endoplasmic reticulum] => 3 dolichyl phosphate[endoplasmic reticulum] + KLMA_10635_G3M9 [endoplasmic reticulum]

383. KLMA_10635_ERNG_FLI_NG_Cwh41p_complex ER Glycan trimming I
   3 H2O[endoplasmic reticulum] + KLMA_10635_G3M9 [endoplasmic reticulum] => 3 D-glucose[endoplasmic reticulum] + KLMA_10635_G2M9 [endoplasmic reticulum]

384. KLMA_10635_ERNG_FLII_NG_Rot2p_complex ER Glycan trimming II
   3 H2O[endoplasmic reticulum] + KLMA_10635_G2M9 [endoplasmic reticulum] => 3 D-glucose[endoplasmic reticulum] + KLMA_10635_G1M9 [endoplasmic reticulum]

385. KLMA_10635_ERNG_FLIII_NG_Rot2p_complex ER Glycan trimming III
   3 H2O[endoplasmic reticulum] + KLMA_10635_G1M9 [endoplasmic reticulum] => 3 D-glucose[endoplasmic reticulum] + KLMA_10635_M9 [endoplasmic reticulum]

386. KLMA_10635_ERNG_FLIV_NG_Mns1p_complex ER demanosylation I
   3 H2O[endoplasmic reticulum] + KLMA_10635_M9 [endoplasmic reticulum] => 3 D-mannose [endoplasmic reticulum] + KLMA_10635_M8 [endoplasmic reticulum]

387. KLMA_10635_M8_COPII_TransM_ERGL1B_sec_Sec12p_Sar1p_Sec23p_Sec24p_Bet1p_Bos1p_complex Pre budding complex forming for soluble proteins
   H2O[endoplasmic reticulum] + GTP [endoplasmic reticulum] + KLMA_10635_M8 [endoplasmic reticulum] => H+[endoplasmic reticulum] + GDP [endoplasmic reticulum] + phosphate [endoplasmic reticulum] + KLMA_10635_M8_COP_coated [endoplasmic reticulum]

388. KLMA_10635_M8_COPII_common_ERGLA_Sec12p_Sar1p_Sec23p_Sec24p_Erv29p COPII formation
   KLMA_10635_M8_COP_coated [endoplasmic reticulum] => KLMA 10635 M8 COP coated [cytoplasm]

389. KLMA_10635_M8_COPII_common_ERGLA_Ypt1p_Uso1p_bug1p_Bet3p_Bet5p_Trs20p_Trs23p_Trs31p_Trs33p COPII fusion
   H2O [cytoplasm] + GTP [cytoplasm] + KLMA 10635 M8 COP coated [cytoplasm] => H+ [cytoplasm] + phosphate [cytoplasm] + GDP [cytoplasm] + KLMA 10635 M8[Golgi] [Golgi]

390. KLMA 10635 M9 ERAD misfold sec Kar2p complex
   14 H2O[endoplasmic reticulum] + 14 ATP [endoplasmic reticulum] + KLMA_10635_M9 [endoplasmic reticulum] => 14 H+[endoplasmic reticulum] + 14 phosphate [endoplasmic reticulum] + 14 ADP [endoplasmic reticulum] + KLMA_10635_M9_misf [endoplasmic reticulum]

391. KLMA_10649_ERNG_NG_OSTC_complex ER N-glycosylation
   6 Glucose(3)Mannose(9)GlucoseNAc(2)-PP-dolichol [endoplasmic reticulum] + KLMA_10649 [endoplasmic reticulum] => 6 dolichyl phosphate[endoplasmic reticulum] + KLMA_10649_G3M9 [endoplasmic reticulum]

392. KLMA_10649_ERNG_FLI_NG_Cwh41p_complex ER Glycan trimming I
   6 H2O[endoplasmic reticulum] + KLMA_10649_G3M9 [endoplasmic reticulum] => 6 D-glucose[endoplasmic reticulum] + KLMA_10649_G2M9 [endoplasmic reticulum]

393. KLMA_10649_ERNG_FLII_NG_Rot2p_complex ER Glycan trimming II
   6 H2O[endoplasmic reticulum] + KLMA_10649_G2M9 [endoplasmic reticulum] => 6 D-glucose[endoplasmic reticulum] + KLMA_10649_G1M9 [endoplasmic reticulum]

394. KLMA_10649_ERNG_FLIII_NG_Rot2p_complex ER Glycan trimming III
   6 H2O[endoplasmic reticulum] + KLMA_10649_G1M9 [endoplasmic reticulum] => 6 D-glucose[endoplasmic reticulum] + KLMA_10649_M9 [endoplasmic reticulum]

395. KLMA_10649_ERNG_FLIV_NG_Mns1p_complex ER demanosylation I
   6 H2O[endoplasmic reticulum] + KLMA_10649_M9 [endoplasmic reticulum] => 6 D-mannose [endoplasmic reticulum] + KLMA_10649_M8 [endoplasmic reticulum]

396. KLMA_10649_M8_COPII_TransM_ERGL1B_sec_Sec12p_Sar1p_Sec23p_Sec24p_Bet1p_Bos1p_complex Pre budding complex forming for soluble proteins
   H2O[endoplasmic reticulum] + GTP [endoplasmic reticulum] + KLMA_10649_M8 [endoplasmic reticulum] => H+[endoplasmic reticulum] + GDP [endoplasmic reticulum] + phosphate [endoplasmic reticulum] + KLMA_10649_M8_COP_coated [endoplasmic reticulum]

397. KLMA_10649_M8_COPII_common_ERGLA_Sec12p_Sar1p_Sec23p_Sec24p_Erv29p COPII formation
   KLMA_10649_M8_COP_coated [endoplasmic reticulum] => KLMA 10649 M8 COP coated [cytoplasm]

398. KLMA_10649_M8_COPII_common_ERGLA_Ypt1p_Uso1p_bug1p_Bet3p_Bet5p_Trs20p_Trs23p_Trs31p_Trs33p COPII fusion
   H2O [cytoplasm] + GTP [cytoplasm] + KLMA 10649 M8 COP coated [cytoplasm] => H+ [cytoplasm] + phosphate [cytoplasm] + GDP [cytoplasm] + KLMA 10649 M8[Golgi] [Golgi]

399. KLMA 10649 M9 ERAD misfold sec Kar2p complex
   14 H2O[endoplasmic reticulum] + 14 ATP [endoplasmic reticulum] + KLMA_10649_M9 [endoplasmic reticulum] => 14 H+[endoplasmic reticulum] + 14 phosphate [endoplasmic reticulum] + 14 ADP [endoplasmic reticulum] + KLMA_10649_M9_misf [endoplasmic reticulum]

400. KLMA_10656_ERNG_NG_OSTC_complex ER N-glycosylation
   9 Glucose(3)Mannose(9)GlucoseNAc(2)-PP-dolichol [endoplasmic reticulum] + KLMA_10656 [endoplasmic reticulum] => 9 dolichyl phosphate[endoplasmic reticulum] + KLMA_10656_G3M9 [endoplasmic reticulum]

401. KLMA_10656_ERNG_FLI_NG_Cwh41p_complex ER Glycan trimming I
   9 H2O[endoplasmic reticulum] + KLMA_10656_G3M9 [endoplasmic reticulum] => 9 D-glucose[endoplasmic reticulum] + KLMA_10656_G2M9 [endoplasmic reticulum]

402. KLMA_10656_ERNG_FLII_NG_Rot2p_complex ER Glycan trimming II
   9 H2O[endoplasmic reticulum] + KLMA_10656_G2M9 [endoplasmic reticulum] => 9 D-glucose[endoplasmic reticulum] + KLMA_10656_G1M9 [endoplasmic reticulum]

403. KLMA_10656_ERNG_FLIII_NG_Rot2p_complex ER Glycan trimming III
   9 H2O[endoplasmic reticulum] + KLMA_10656_G1M9 [endoplasmic reticulum] => 9 D-glucose[endoplasmic reticulum] + KLMA_10656_M9 [endoplasmic reticulum]

404. KLMA_10656_ERNG_FLIV_NG_Mns1p_complex ER demanosylation I
   9 H2O[endoplasmic reticulum] + KLMA_10656_M9 [endoplasmic reticulum] => 9 D-mannose [endoplasmic reticulum] + KLMA_10656_M8 [endoplasmic reticulum]

405. KLMA_10656_M8_COPII_TransM_ERGL1B_sec_Sec12p_Sar1p_Sec23p_Sec24p_Bet1p_Bos1p_complex Pre budding complex forming for soluble proteins
   H2O[endoplasmic reticulum] + GTP [endoplasmic reticulum] + KLMA_10656_M8 [endoplasmic reticulum] => H+[endoplasmic reticulum] + GDP [endoplasmic reticulum] + phosphate [endoplasmic reticulum] + KLMA_10656_M8_COP_coated [endoplasmic reticulum]

406. KLMA_10656_M8_COPII_common_ERGLA_Sec12p_Sar1p_Sec23p_Sec24p_Erv29p COPII formation
   KLMA_10656_M8_COP_coated [endoplasmic reticulum] => KLMA 10656 M8 COP coated [cytoplasm]

407. KLMA_10656_M8_COPII_common_ERGLA_Ypt1p_Uso1p_bug1p_Bet3p_Bet5p_Trs20p_Trs23p_Trs31p_Trs33p COPII fusion
   H2O [cytoplasm] + GTP [cytoplasm] + KLMA 10656 M8 COP coated [cytoplasm] => H+ [cytoplasm] + phosphate [cytoplasm] + GDP [cytoplasm] + KLMA 10656 M8[Golgi] [Golgi]

408. KLMA 10656 M9 ERAD misfold sec Kar2p complex
   29 H2O[endoplasmic reticulum] + 29 ATP [endoplasmic reticulum] + KLMA_10656_M9 [endoplasmic reticulum] => 29 H+[endoplasmic reticulum] + 29 phosphate [endoplasmic reticulum] + 29 ADP [endoplasmic reticulum] + KLMA_10656_M9_misf [endoplasmic reticulum]

409. KLMA_10658_OG_M1_ERNG_NG_OSTC_complex ER N-glycosylation
   Glucose(3)Mannose(9)GlucoseNAc(2)-PP-dolichol [endoplasmic reticulum] + KLMA_10658_OG_M1 [endoplasmic reticulum] => dolichyl phosphate[endoplasmic reticulum] + KLMA_10658_OG_M1_G3M9 [endoplasmic reticulum]

410. KLMA_10658_OG_M1_ERNG_FLI_NG_Cwh41p_complex ER Glycan trimming I
   H2O[endoplasmic reticulum] + KLMA_10658_OG_M1_G3M9 [endoplasmic reticulum] => D-glucose[endoplasmic reticulum] + KLMA_10658_OG_M1_G2M9 [endoplasmic reticulum]

411. KLMA_10658_OG_M1_ERNG_FLII_NG_Rot2p_complex ER Glycan trimming II
   H2O[endoplasmic reticulum] + KLMA_10658_OG_M1_G2M9 [endoplasmic reticulum] => D-glucose[endoplasmic reticulum] + KLMA_10658_OG_M1_G1M9 [endoplasmic reticulum]

412. KLMA_10658_OG_M1_ERNG_FLIII_NG_Rot2p_complex ER Glycan trimming III
   H2O[endoplasmic reticulum] + KLMA_10658_OG_M1_G1M9 [endoplasmic reticulum] => D-glucose[endoplasmic reticulum] + KLMA_10658_OG_M1_M9 [endoplasmic reticulum]

413. KLMA_10658_OG_M1_ERNG_FLIV_NG_Mns1p_complex ER demanosylation I
   H2O[endoplasmic reticulum] + KLMA_10658_OG_M1_M9 [endoplasmic reticulum] => D-mannose [endoplasmic reticulum] + KLMA_10658_OG_M1_M8 [endoplasmic reticulum]

414. KLMA_10658_OG_M1_M8_COPII_TransM_ERGL1B_sec_Sec12p_Sar1p_Sec23p_Sec24p_Bet1p_Bos1p_complex Pre budding complex forming for soluble proteins
   H2O[endoplasmic reticulum] + GTP [endoplasmic reticulum] + KLMA_10658_OG_M1_M8 [endoplasmic reticulum] => H+[endoplasmic reticulum] + GDP [endoplasmic reticulum] + phosphate [endoplasmic reticulum] + KLMA_10658_OG_M1_M8_COP_coated [endoplasmic reticulum]

415. KLMA_10658_OG_M1_M8_COPII_common_ERGLA_Sec12p_Sar1p_Sec23p_Sec24p_Erv29p COPII formation
   KLMA_10658_OG_M1_M8_COP_coated [endoplasmic reticulum] => KLMA 10658 OG M1 M8 COP coated [cytoplasm]

416. KLMA_10658_OG_M1_M8_COPII_common_ERGLA_Ypt1p_Uso1p_bug1p_Bet3p_Bet5p_Trs20p_Trs23p_Trs31p_Trs33p COPII fusion
   H2O [cytoplasm] + GTP [cytoplasm] + KLMA 10658 OG M1 M8 COP coated [cytoplasm] => H+ [cytoplasm] + phosphate [cytoplasm] + GDP [cytoplasm] + KLMA 10658 OG M1 M8[Golgi] [Golgi]

417. KLMA 10658 OG M1 M9 ERAD misfold sec Kar2p complex
   23 H2O[endoplasmic reticulum] + 23 ATP [endoplasmic reticulum] + KLMA_10658_OG_M1_M9 [endoplasmic reticulum] => 23 H+[endoplasmic reticulum] + 23 phosphate [endoplasmic reticulum] + 23 ADP [endoplasmic reticulum] + KLMA_10658_OG_M1_M9_misf [endoplasmic reticulum]

418. KLMA_10684_ERNG_NG_OSTC_complex ER N-glycosylation
   3 Glucose(3)Mannose(9)GlucoseNAc(2)-PP-dolichol [endoplasmic reticulum] + KLMA_10684 [endoplasmic reticulum] => 3 dolichyl phosphate[endoplasmic reticulum] + KLMA_10684_G3M9 [endoplasmic reticulum]

419. KLMA_10684_ERNG_FLI_NG_Cwh41p_complex ER Glycan trimming I
   3 H2O[endoplasmic reticulum] + KLMA_10684_G3M9 [endoplasmic reticulum] => 3 D-glucose[endoplasmic reticulum] + KLMA_10684_G2M9 [endoplasmic reticulum]

420. KLMA_10684_ERNG_FLII_NG_Rot2p_complex ER Glycan trimming II
   3 H2O[endoplasmic reticulum] + KLMA_10684_G2M9 [endoplasmic reticulum] => 3 D-glucose[endoplasmic reticulum] + KLMA_10684_G1M9 [endoplasmic reticulum]

421. KLMA_10684_ERNG_FLIII_NG_Rot2p_complex ER Glycan trimming III
   3 H2O[endoplasmic reticulum] + KLMA_10684_G1M9 [endoplasmic reticulum] => 3 D-glucose[endoplasmic reticulum] + KLMA_10684_M9 [endoplasmic reticulum]

422. KLMA_10684_ERNG_FLIV_NG_Mns1p_complex ER demanosylation I
   3 H2O[endoplasmic reticulum] + KLMA_10684_M9 [endoplasmic reticulum] => 3 D-mannose [endoplasmic reticulum] + KLMA_10684_M8 [endoplasmic reticulum]

423. KLMA_10684_M8_COPII_TransM_ERGL1B_sec_Sec12p_Sar1p_Sec23p_Sec24p_Bet1p_Bos1p_complex Pre budding complex forming for soluble proteins
   H2O[endoplasmic reticulum] + GTP [endoplasmic reticulum] + KLMA_10684_M8 [endoplasmic reticulum] => H+[endoplasmic reticulum] + GDP [endoplasmic reticulum] + phosphate [endoplasmic reticulum] + KLMA_10684_M8_COP_coated [endoplasmic reticulum]

424. KLMA_10684_M8_COPII_common_ERGLA_Sec12p_Sar1p_Sec23p_Sec24p_Erv29p COPII formation
   KLMA_10684_M8_COP_coated [endoplasmic reticulum] => KLMA 10684 M8 COP coated [cytoplasm]

425. KLMA_10684_M8_COPII_common_ERGLA_Ypt1p_Uso1p_bug1p_Bet3p_Bet5p_Trs20p_Trs23p_Trs31p_Trs33p COPII fusion
   H2O [cytoplasm] + GTP [cytoplasm] + KLMA 10684 M8 COP coated [cytoplasm] => H+ [cytoplasm] + phosphate [cytoplasm] + GDP [cytoplasm] + KLMA 10684 M8[Golgi] [Golgi]

426. KLMA 10684 M9 ERAD misfold sec Kar2p complex
   8 H2O[endoplasmic reticulum] + 8 ATP [endoplasmic reticulum] + KLMA_10684_M9 [endoplasmic reticulum] => 8 H+[endoplasmic reticulum] + 8 phosphate [endoplasmic reticulum] + 8 ADP [endoplasmic reticulum] + KLMA_10684_M9_misf [endoplasmic reticulum]

427. KLMA_10689_GPI_G6_ERNG_NG_OSTC_complex ER N-glycosylation
   Glucose(3)Mannose(9)GlucoseNAc(2)-PP-dolichol [endoplasmic reticulum] + KLMA_10689_GPI_G6 [endoplasmic reticulum] => dolichyl phosphate[endoplasmic reticulum] + KLMA_10689_GPI_G6_G3M9 [endoplasmic reticulum]

428. KLMA_10689_GPI_G6_ERNG_FLI_NG_Cwh41p_complex ER Glycan trimming I
   H2O[endoplasmic reticulum] + KLMA_10689_GPI_G6_G3M9 [endoplasmic reticulum] => D-glucose[endoplasmic reticulum] + KLMA_10689_GPI_G6_G2M9 [endoplasmic reticulum]

429. KLMA_10689_GPI_G6_ERNG_FLII_NG_Rot2p_complex ER Glycan trimming II
   H2O[endoplasmic reticulum] + KLMA_10689_GPI_G6_G2M9 [endoplasmic reticulum] => D-glucose[endoplasmic reticulum] + KLMA_10689_GPI_G6_G1M9 [endoplasmic reticulum]

430. KLMA_10689_GPI_G6_ERNG_FLIII_NG_Rot2p_complex ER Glycan trimming III
   H2O[endoplasmic reticulum] + KLMA_10689_GPI_G6_G1M9 [endoplasmic reticulum] => D-glucose[endoplasmic reticulum] + KLMA_10689_GPI_G6_M9 [endoplasmic reticulum]

431. KLMA_10689_GPI_G6_ERNG_FLIV_NG_Mns1p_complex ER demanosylation I
   H2O[endoplasmic reticulum] + KLMA_10689_GPI_G6_M9 [endoplasmic reticulum] => D-mannose [endoplasmic reticulum] + KLMA_10689_GPI_G6_M8 [endoplasmic reticulum]

432. KLMA_10689_GPI_G6_M8_COPII_GPI_ERGL1C_sec_Sec12p_Sar1p_Sec23p_Sec24p_Emp24p_Erp1p_Erp2p_Erv25p_Bos1p_Bet1p_complex Pre budding complex forming for GPI-anchored proteins
   H2O[endoplasmic reticulum] + GTP [endoplasmic reticulum] + KLMA_10689_GPI_G6_M8 [endoplasmic reticulum] => H+[endoplasmic reticulum] + GDP [endoplasmic reticulum] + phosphate [endoplasmic reticulum] + KLMA_10689_GPI_G6_M8_GPI_G1_COP [endoplasmic reticulum]

433. KLMA_10689_GPI_G6_M8_COPII_GPI_ERGLB_Sec13p_Sec31p_Sec16p_Sed4p_Sec5p_Sec17p COPII formation
   KLMA_10689_GPI_G6_M8_GPI_G1_COP [endoplasmic reticulum] => KLMA 10689 GPI G6 M8 GPI G2 COP [cytoplasm]

434. KLMA_10689_GPI_G6_M8_COPII_GPI_ERGLB_Ypt1p_Uso1p_bug1p_Bet3p_Bet5p_Trs20p_Trs23p_Trs31p_Trs33p COPII fusion
   H2O [cytoplasm] + GTP [cytoplasm] + KLMA 10689 GPI G6 M8 GPI G2 COP [cytoplasm] => H+ [cytoplasm] + phosphate [cytoplasm] + GDP [cytoplasm] + KLMA 10689 GPI G6 M8[Golgi] [Golgi]

Subsystem: Transport